model (lightning-sagar/NRNB_demo): Valine, leucine, and isoleucine metabolism
Organism: an organism or community that the file does not name
16 reactions and 21 genes.
The model file names no subsystems; reactions are grouped by the subsystem or pathway that their identifiers have in BiGG, VMH, KEGG or MetaCyc, so a group may be only a fragment of its pathway.

1. Dihydroxy-acid dehydratase (2,3-dihydroxy-3-methylbutanoate) (DHAD1), EC 4.2.1.9
   (R)-2,3-Dihydroxy-3-methylbutanoate => 3-Methyl-2-oxobutanoate + H2O  (cytosol)
   Genes: NC_000913_3_3699
   Rhea 24809, 24810; KEGG R04441; MetaNetX MNXR97358

2. 2-isopropylmalate synthase (IPPS), EC 2.3.3.13
   3-Methyl-2-oxobutanoate + Acetyl-CoA + H2O => 3-Carboxy-3-hydroxy-4-methylpentanoate + Coenzyme A + H+  (cytosol)
   Genes: NC_000913_3_73
   Rhea 21524, 21525; KEGG R01213; MetaNetX MNXR100879

3. 2-isopropylmalate hydratase (IPPMIb), EC 4.2.1.33
   2-Isopropylmaleate + H2O <=> 3-Carboxy-3-hydroxy-4-methylpentanoate  (cytosol)
   Genes: NC_000913_3_71 or (NC_000913_3_70 and NC_000913_3_71)
   Rhea 16293, 16294; KEGG R03968; MetaNetX MNXR100826

4. Valine transaminase (VALTA), EC 2.6.1.42, 2.6.1.6
   2-Oxoglutarate + L-Valine <=> 3-Methyl-2-oxobutanoate + L-Glutamate  (cytosol)
   Genes: NC_000913_3_3698
   Rhea 24813, 24814; KEGG R01214; MetaNetX MNXR96230

5. Valine-pyruvate aminotransferase (VPAMTr), EC 2.6.1.66
   3-Methyl-2-oxobutanoate + L-Alanine <=> Pyruvate + L-Valine  (cytosol)
   Genes: NC_000913_3_3505 or NC_000913_3_4258
   Rhea 22912, 22913; KEGG R01215; MetaNetX MNXR105217

6. 2-aceto-2-hydroxybutanoate synthase (ACHBS), EC 2.2.1.6
   2-Oxobutanoate + H+ + Pyruvate => (S)-2-Aceto-2-hydroxybutanoate + CO2  (cytosol)
   Genes: (NC_000913_3_3605 and NC_000913_3_3606) or (NC_000913_3_3695 and NC_000913_3_3697) or (NC_000913_3_75 and NC_000913_3_76)
   Rhea 27654, 27655; KEGG R08648; MetaNetX MNXR95260

7. Ketol-acid reductoisomerase (2-Acetolactate) (KARA2), EC 1.1.1.86
   (S)-2-Aceto-2-hydroxybutanoate + H+ + Nicotinamide adenine dinucleotide phosphate - reduced <=> (R)-2,3-Dihydroxy-3-methylpentanoate + Nicotinamide adenine dinucleotide phosphate  (cytosol)
   Genes: NC_000913_3_3702
   Rhea 13493, 13494; MetaNetX MNXR100902

8. Dihydroxy-acid dehydratase (2,3-dihydroxy-3-methylpentanoate) (DHAD2), EC 4.2.1.9
   (R)-2,3-Dihydroxy-3-methylpentanoate => (S)-3-Methyl-2-oxopentanoate + H2O  (cytosol)
   Genes: NC_000913_3_3699
   Rhea 27694, 27695; KEGG R05070; MetaNetX MNXR97359

9. Isoleucine transaminase (ILETA), EC 2.6.1.42
   2-Oxoglutarate + L-Isoleucine <=> (S)-3-Methyl-2-oxopentanoate + L-Glutamate  (cytosol)
   Genes: NC_000913_3_3698
   Rhea 24801, 24802; KEGG R02199; MetaNetX MNXR96228

10. Leucine transaminase (irreversible) (LEUTAi), EC 2.6.1.42, 2.6.1.6, 2.6.1.67
   4-Methyl-2-oxopentanoate + L-Glutamate => 2-Oxoglutarate + L-Leucine  (cytosol)
   Genes: NC_000913_3_3698 or NC_000913_3_3969
   Rhea 18321, 18322; KEGG R01090; MetaNetX MNXR96229

11. Acetolactate synthase (ACLS), EC 2.2.1.6
   H+ + 2 Pyruvate => (S)-2-Acetolactate + CO2  (cytosol)
   Genes: NC_000913_3_3695 or (NC_000913_3_3605 and NC_000913_3_3606) or (NC_000913_3_3695 and NC_000913_3_3697) or (NC_000913_3_75 and NC_000913_3_76)
   Rhea 25249, 25250; KEGG R00226; MetaNetX MNXR95271

12. Ketol-acid reductoisomerase (2,3-dihydroxy-3-methylbutanoate) (KARA1), EC 1.1.1.383, 1.1.1.86
   (R)-2,3-Dihydroxy-3-methylbutanoate + Nicotinamide adenine dinucleotide phosphate <=> (S)-2-Acetolactate + H+ + Nicotinamide adenine dinucleotide phosphate - reduced  (cytosol)
   Genes: NC_000913_3_3702
   Rhea 22068, 22069; KEGG R04439; MetaNetX MNXR97523

13. 3-isopropylmalate dehydrogenase (IPMD), EC 1.1.1.85
   3-Carboxy-2-hydroxy-4-methylpentanoate + Nicotinamide adenine dinucleotide => 3-Carboxy-4-methyl-2-oxopentanoate + H+ + Nicotinamide adenine dinucleotide - reduced  (cytosol)
   Genes: NC_000913_3_1777 or NC_000913_3_72
   Rhea 10892, 10893; KEGG R04426; MetaNetX MNXR100878

14. 2-Oxo-4-methyl-3-carboxypentanoate decarboxylation (OMCDC), EC 1.1.1.85
   3-Carboxy-4-methyl-2-oxopentanoate + H+ => 4-Methyl-2-oxopentanoate + CO2  (cytosol)
   Genes: NC_000913_3_72 (can also be spontaneous)
   Rhea 25078, 25079; KEGG R01652; MetaNetX MNXR102180

15. 3-isopropylmalate dehydratase (IPPMIa), EC 4.2.1.33
   3-Carboxy-2-hydroxy-4-methylpentanoate <=> 2-Isopropylmaleate + H2O  (cytosol)
   Genes: NC_000913_3_71 or (NC_000913_3_70 and NC_000913_3_71)
   Rhea 10676, 10677; KEGG R04001; MetaNetX MNXR100827

16. L-threonine deaminase (THRD_L), EC 4.3.1.19
   L-Threonine => 2-Oxobutanoate + Ammonium  (cytosol)
   Genes: NC_000913_3_1791 or NC_000913_3_2749 or NC_000913_3_3055 or NC_000913_3_3700
   Rhea 22108, 22109; KEGG R00996; MetaNetX MNXR104714

Genes: NC_000913_3_3605, NC_000913_3_3606, NC_000913_3_3695, NC_000913_3_3697, NC_000913_3_75, NC_000913_3_76, NC_000913_3_3699, NC_000913_3_3698, NC_000913_3_1777, NC_000913_3_72, NC_000913_3_71, NC_000913_3_70, NC_000913_3_73, NC_000913_3_3702, NC_000913_3_3969, NC_000913_3_1791, NC_000913_3_2749, NC_000913_3_3055, NC_000913_3_3700, NC_000913_3_3505, NC_000913_3_4258